glycolysis II (from fructose 6-phosphate) in an organism or community that the file does not name
Subsystem of output_orthofinder_from_HS (PaulineGHG/aucomana), a genome-scale metabolic model of an organism or community that the file does not name. It holds 11 reactions and 18 genes.

1. phosphopyruvate hydratase
   2-phospho-D-glycerate <-> H2O + phosphoenolpyruvate  (cytosol)
   Genes: c3344

2. pyruvate kinase I
   H+ + phosphoenolpyruvate + ADP -> pyruvate + ATP  (cytosol)
   Genes: (c2268) or (c2071)

3. phosphoenolpyruvate synthase
   H2O + ATP + pyruvate <-> 2 H+ + phosphate + phosphoenolpyruvate + AMP  (cytosol)
   Genes: c2098

4. 2,3-bisphosphoglycerate-dependent phosphoglycerate mutase
   2-phospho-D-glycerate <-> 3-phospho-D-glycerate  (cytosol)
   Genes: (c4438) or (c0831)

5. phosphoglycerate kinase
   3-phospho-D-glycerate + ATP <-> 3-phospho-D-glyceroyl phosphate + ADP  (cytosol)
   Genes: c3504

6. glyceraldehyde-3-phosphate dehydrogenase (phosphorylating)
   D-glyceraldehyde 3-phosphate + phosphate + NAD+ <-> 3-phospho-D-glyceroyl phosphate + NADH + H+  (cytosol)
   Genes: (c1843) or (c2184)

7. 2,3-bisphosphoglycerate-dependent phosphoglycerate mutase
   2-phospho-D-glycerate <-> 3-phospho-D-glycerate  (cytosol)
   Genes: (c4438) or (c0831)

8. 6-phosphofructokinase
   ATP + β-D-fructofuranose 6-phosphate -> H+ + ADP + β-D-fructose 1,6-bisphosphate  (cytosol)
   Genes: (c4867) or (c2121)

9. fructose-bisphosphate aldolase, class II family
   β-D-fructose 1,6-bisphosphate <-> glycerone phosphate + D-glyceraldehyde 3-phosphate  (cytosol)
   Genes: (c3503) or (c2623) or (c2177)

10. triosephosphate isomerase
   D-glyceraldehyde 3-phosphate <-> glycerone phosphate  (cytosol)
   Genes: c4871

11. fructose-1,6-bisphosphatase
   β-D-fructose 1,6-bisphosphate + H2O -> phosphate + β-D-fructofuranose 6-phosphate  (cytosol)
   Genes: (c0843) or (c5329) or (c4877)

Genes: c3344, c4438, c0831, c4867, c2121, c3503, c2623, c2177, c0843, c5329, c4877, c1843, c2184, c2268, c2071, c2098, c3504, c4871